Cardiolipin Biosynthesis CL(15:0/16:0/i-16:0/20:0) (SMP0279203, PW280999)

Organism: Mus musculus
Category: Metabolite Pathway / Metabolic
Propagated by homology from PW206516

Summary:
Cardiolipin (CL) is an important component of the inner mitochondrial membrane where it constitutes about 20% of the total lipid composition. It is essential for the optimal function of numerous enzymes that are involved in mitochondrial energy metabolism (Wikipedia). Cardiolipin biosynthesis occurs mainly in the mitochondria, but there also exists an alternative synthesis route for CDP-diacylglycerol that takes place in the endoplasmic reticulum. This second route may supplement this pathway. All membrane-localized enzymes are coloured dark green in the image. First, dihydroxyacetone phosphate (or glycerone phosphate) from glycolysis is used by the cytosolic enzyme glycerol-3-phosphate dehydrogenase [NAD(+)] to synthesize sn-glycerol 3-phosphate. Second, the mitochondrial outer membrane enzyme glycerol-3-phosphate acyltransferase esterifies an acyl-group to the sn-1 position of sn-glycerol 3-phosphate to form 1-acyl-sn-glycerol 3-phosphate (lysophosphatidic acid or LPA). Third, the enzyme 1-acyl-sn-glycerol-3-phosphate acyltransferase converts LPA into phosphatidic acid (PA or 1,2-diacyl-sn-glycerol 3-phosphate) by esterifying an acyl-group to the sn-2 position of the glycerol backbone. PA is then transferred to the inner mitochondrial membrane to continue cardiolipin synthesis. Fourth, magnesium-dependent phosphatidate cytidylyltransferase catalyzes the conversion of PA into CDP-diacylglycerol. Fifth, CDP-diacylglycerol--glycerol-3-phosphate 3-phosphatidyltransferase synthesizes phosphatidylglycerophosphate (PGP). Sixth, phosphatidylglycerophosphatase and protein-tyrosine phosphatase dephosphorylates PGP to form phosphatidylglycerol (PG). Last, cardiolipin synthase catalyzes the synthesis of cardiolipin by transferring a phosphatidyl group from a second CDP-diacylglycerol to PG. It requires a divalent metal cation cofactor.

References:
PMID 3027100, PMID 3755721, PMID 3015943, PMID 1721057, PMID 16682971, PMID 16141072